A KEGG organism pathway
Organism: Mesomycoplasma hyopneumoniae 168 (Prokaryotes > Bacteria > Mycoplasmatota > Mesomycoplasma)
Projected from a reference pathway through KEGG orthologs, so not all of it need apply to this organism.

## Genes
- uvrA (MHP168_096): Excinuclease ABC subunit A [K03701]
- uvrB (MHP168_658): excinuclease ABC subunit B [K03702]
- uvrC (MHP168_067): Excinuclease ABC subunit C [K03703]
- pcrA (MHP168_428): ATP-dependent helicase PcrA [K03657; EC 5.6.2.4]
- lig (MHP168_287): DNA ligase [K01972; EC 6.5.1.2]

The pathway described above: Nucleotide excision repair - Mesomycoplasma hyopneumoniae 168
KEGG pathway mhn03420
Class: Genetic Information Processing > Replication and repair
